A KEGG organism pathway
Organism: Prevotella multiformis (Prokaryotes > Bacteria > Bacteroidota > Prevotella)
The steps and any description are KEGG's general ones. This genome's genes are matched to them by orthology.
Only part of this genome's gene assignments is listed here.

Reactions:
  Nitrite => Ammonia. Ammonia + 2 H2O + 6 Ferricytochrome c <=> Nitrite + 6 Ferrocytochrome c + 6 H+ (R05712, EC 1.7.2.2). Catalysed by nitrite reductase (cytochrome c-552): nrfA (J4864_01465); cytochrome c nitrite reductase small subunit: nrfH (J4864_01470).

This pathway is Nitrogen cycle - Prevotella multiformis.
KEGG pathway pmuf01310
Class: Pathway map

This map is essentially the same as map00910 Nitrogen metabolism, but an emphasis here is how chemical compounds are transformed as a biogeochemical cycle and how different microorganisms are involved in specific transformation processes represented by KEGG module M numbers. They include: nitrogen fixation of converting atmospheric nitrogen to ammonia by diazotrophs, such as Rhizobium and Klebsiella, nitrification or oxidation of ammonia to nitrite and nitrate by denitrifying bacteria, such as Nitrosospira, denitrification or reduction of nitrate ultimately to molecular nitrogen by denitrifying bacteria, such as Pseudomonas, dissimilatory nitrate reduction from nitrate to ammonia by many bacteria including Enterobacteria, and annamox or anaerobic ammonium oxidation for conversion of nitrite and ammonium ion directly to molecular nitrogen by certain Planctomycetota. In the nitrogen cycle, eukaryotes are involved only in the energy-consuming assimilatory nitrate reduction. More details of organism groups responsible for each transformation step can be viewed from Taxonomy mapping.
